# Carbon metabolism - Alteromonas macleodii Black Sea 11
KEGG pathway amk01200
Organism: Alteromonas macleodii Black Sea 11 (Prokaryotes > Bacteria > other Gammaproteobacteria > Alteromonas)
Projected from a reference pathway through KEGG orthologs, so not all of it need apply to this organism.
Class: Pathway map

Carbon metabolism is the most basic aspect of life. This map presents an overall view of central carbon metabolism, where the number of carbons is shown for each compound denoted by a circle, excluding a cofactor (CoA, CoM, THF, or THMPT) that is replaced by an asterisk. The map contains carbon utilization pathways of glycolysis (map00010), pentose phosphate pathway (map00030), and citrate cycle (map00020), and six known carbon fixation pathways (map00710 and map00720) as well as some pathways of methane metabolism (map00680). The six carbon fixation pathways are: (1) reductive pentose phosphate cycle (Calvin cycle) in plants and cyanobacteria that perform oxygenic photosynthesis, (2) reductive citrate cycle in photosynthetic green sulfur bacteria and some chemolithoautotrophs, (3) 3-hydroxypropionate bi-cycle in photosynthetic green nonsulfur bacteria, two variants of 4-hydroxybutyrate pathways in Crenarchaeota called (4) hydroxypropionate-hydroxybutyrate cycle and (5) dicarboxylate-hydroxybutyrate cycle, and (6) reductive acetyl-CoA pathway in methanogenic bacteria.

## Pentose phosphate pathway (Pentose phosphate cycle) (module M00004, complete in this genome)
1) beta-D-Glucose 6-phosphate => D-Glucono-1,5-lactone 6-phosphate. beta-D-Glucose 6-phosphate + NADP+ <=> D-Glucono-1,5-lactone 6-phosphate + NADPH + H+ (R02736, EC 1.1.1.363, 1.1.1.49). Catalysed by glucose-6-phosphate 1-dehydrogenase: AMBLS11_11040. Alternatively: beta-D-Glucose 6-phosphate + NAD+ <=> D-Glucono-1,5-lactone 6-phosphate + NADH + H+ (R10907, EC 1.1.1.363). Catalysed by glucose-6-phosphate 1-dehydrogenase: AMBLS11_11040.
2) D-Glucono-1,5-lactone 6-phosphate => 6-Phospho-D-gluconate. D-Glucono-1,5-lactone 6-phosphate + H2O <=> 6-Phospho-D-gluconate (R02035, EC 3.1.1.31). Catalysed by 6-phosphogluconolactonase: AMBLS11_11035.
3) 6-Phospho-D-gluconate => D-Ribulose 5-phosphate. 6-Phospho-D-gluconate + NADP+ <=> D-Ribulose 5-phosphate + CO2 + NADPH + H+ (R01528, EC 1.1.1.44). Catalysed by 6-phosphogluconate dehydrogenase: AMBLS11_10985. Alternatively: 6-Phospho-D-gluconate + NAD+ <=> D-Ribulose 5-phosphate + CO2 + NADH + H+ (R10221, EC 1.1.1.343). Catalysed by 6-phosphogluconate dehydrogenase: AMBLS11_10985.
4) D-Ribulose 5-phosphate <=> D-Xylulose 5-phosphate (R01529, EC 5.1.3.1). Catalysed by ribulose-phosphate 3-epimerase: AMBLS11_01975.
5) From the product of step 3: D-Ribulose 5-phosphate <=> D-Ribose 5-phosphate. D-Ribose 5-phosphate <=> D-Ribulose 5-phosphate (R01056, EC 5.3.1.6). Catalysed by ribose 5-phosphate isomerase A: AMBLS11_13870.
6) D-Ribose 5-phosphate + D-Xylulose 5-phosphate <=> Sedoheptulose 7-phosphate + D-Glyceraldehyde 3-phosphate. Sedoheptulose 7-phosphate + D-Glyceraldehyde 3-phosphate <=> D-Ribose 5-phosphate + D-Xylulose 5-phosphate (R01641, EC 2.2.1.1). Catalysed by transketolase: AMBLS11_03770, AMBLS11_18470.
7) Sedoheptulose 7-phosphate + D-Glyceraldehyde 3-phosphate <=> D-Erythrose 4-phosphate + D-Fructose 6-phosphate (R08575, EC 2.2.1.2). Catalysed by transaldolase: AMBLS11_14305, AMBLS11_18485.
8) D-Erythrose 4-phosphate + D-Xylulose 5-phosphate <=> D-Fructose 6-phosphate + D-Glyceraldehyde 3-phosphate. D-Fructose 6-phosphate + D-Glyceraldehyde 3-phosphate <=> D-Erythrose 4-phosphate + D-Xylulose 5-phosphate (R01067, EC 2.2.1.1). Catalysed by transketolase: AMBLS11_03770, AMBLS11_18470.
9) D-Fructose 6-phosphate <=> alpha-D-Glucose 6-phosphate. alpha-D-Glucose 6-phosphate <=> D-Fructose 6-phosphate (R13199, EC 5.3.1.9). Catalysed by glucose-6-phosphate isomerase: pgi (AMBLS11_14310).
10) alpha-D-Glucose 6-phosphate <=> beta-D-Glucose 6-phosphate (R02739, EC 5.3.1.9). Catalysed by glucose-6-phosphate isomerase: pgi.

## Glycolysis (Embden-Meyerhof pathway), glucose => pyruvate (module M00001, complete in this genome)
1) alpha-D-Glucose => alpha-D-Glucose 6-phosphate. ATP + alpha-D-Glucose <=> ADP + alpha-D-Glucose 6-phosphate (R01786, EC 2.7.1.2). Catalysed by glucokinase: AMBLS11_11025.
2) alpha-D-Glucose 6-phosphate <=> D-Fructose 6-phosphate. Reaction R13199 (pgi), as in step 9 of module M00004.
3) D-Fructose 6-phosphate => D-Fructose 1,6-bisphosphate. ATP + D-Fructose 6-phosphate <=> ADP + D-Fructose 1,6-bisphosphate (R00756, EC 2.7.1.11). Catalysed by 6-phosphofructokinase 1: AMBLS11_09135.
4) D-Fructose 1,6-bisphosphate <=> Glycerone phosphate + D-Glyceraldehyde 3-phosphate (R01068, EC 4.1.2.13). Catalysed by fructose-bisphosphate aldolase, class I: AMBLS11_03785.
5) Glycerone phosphate <=> D-Glyceraldehyde 3-phosphate. D-Glyceraldehyde 3-phosphate <=> Glycerone phosphate (R01015, EC 5.3.1.1). Catalysed by triosephosphate isomerase (TIM): AMBLS11_08550.
6) D-Glyceraldehyde 3-phosphate <=> 3-Phospho-D-glyceroyl phosphate. D-Glyceraldehyde 3-phosphate + Orthophosphate + NAD+ <=> 3-Phospho-D-glyceroyl phosphate + NADH + H+ (R01061, EC 1.2.1.12). Catalysed by glyceraldehyde 3-phosphate dehydrogenase (phosphorylating): AMBLS11_10970, AMBLS11_11005.
7) 3-Phospho-D-glyceroyl phosphate <=> 3-Phospho-D-glycerate. ATP + 3-Phospho-D-glycerate <=> ADP + 3-Phospho-D-glyceroyl phosphate (R01512, EC 2.7.2.3). Catalysed by phosphoglycerate kinase: pgk (AMBLS11_03780).
8) 3-Phospho-D-glycerate <=> 2-Phospho-D-glycerate. 2-Phospho-D-glycerate <=> 3-Phospho-D-glycerate (R01518, EC 5.4.2.11). Catalysed by 2,3-bisphosphoglycerate-dependent phosphoglycerate mutase: AMBLS11_01695.
9) 2-Phospho-D-glycerate <=> Phosphoenolpyruvate. 2-Phospho-D-glycerate <=> Phosphoenolpyruvate + H2O (R00658, EC 4.2.1.11). Catalysed by enolase 1/2/3: eno (AMBLS11_04255).
10) Phosphoenolpyruvate => Pyruvate. ATP + Pyruvate <=> ADP + Phosphoenolpyruvate (R00200, EC 2.7.1.40). Catalysed by pyruvate kinase: AMBLS11_11050.

## Citrate cycle (TCA cycle, Krebs cycle) (module M00009, complete in this genome)
1) Acetyl-CoA + Oxaloacetate <=> Citrate. Citrate + CoA <=> Acetyl-CoA + H2O + Oxaloacetate (R00351, EC 2.3.3.1, 2.3.3.5). Catalysed by citrate synthase: AMBLS11_08885; 2-methylcitrate synthase: AMBLS11_14565.
2) Citrate => Isocitrate. Citrate <=> cis-Aconitate + H2O (R01325, EC 4.2.1.3). Catalysed by aconitate hydratase: AMBLS11_01705; aconitate hydratase 2 / 2-methylisocitrate dehydratase: AMBLS11_03295, AMBLS11_03325. Then: Isocitrate <=> cis-Aconitate + H2O (R01900, EC 4.2.1.3). Catalysed by aconitate hydratase: AMBLS11_01705; aconitate hydratase 2 / 2-methylisocitrate dehydratase: AMBLS11_03295, AMBLS11_03325. Alternatively: Citrate <=> Isocitrate (R01324, EC 4.2.1.3). Catalysed by aconitate hydratase: AMBLS11_01705; aconitate hydratase 2 / 2-methylisocitrate dehydratase: AMBLS11_03295, AMBLS11_03325.
3) Isocitrate => 2-Oxoglutarate. Isocitrate + NADP+ <=> Oxalosuccinate + NADPH + H+ (R01899, EC 1.1.1.42). Catalysed by isocitrate dehydrogenase: AMBLS11_08360. Then: Oxalosuccinate <=> 2-Oxoglutarate + CO2 (R00268, EC 1.1.1.42). Catalysed by isocitrate dehydrogenase: AMBLS11_08360. Alternatively: Isocitrate + NADP+ <=> 2-Oxoglutarate + CO2 + NADPH + H+ (R00267, EC 1.1.1.42). Catalysed by isocitrate dehydrogenase: AMBLS11_08360. Alternatively: Isocitrate + NAD+ <=> 2-Oxoglutarate + CO2 + NADH + H+ (R00709, EC 1.1.1.41). Catalysed by isocitrate dehydrogenase (NAD+): AMBLS11_04455.
4) 2-Oxoglutarate + Enzyme N6-(lipoyl)lysine => [Dihydrolipoyllysine-residue succinyltransferase] S-succinyldihydrolipoyllysine. 2-Oxoglutarate + Thiamin diphosphate <=> 3-Carboxy-1-hydroxypropyl-ThPP + CO2 (R00621, EC 1.2.4.2). Catalysed by 2-oxoglutarate dehydrogenase E1 component: sucA (AMBLS11_08910). Then: 3-Carboxy-1-hydroxypropyl-ThPP + Enzyme N6-(lipoyl)lysine <=> [Dihydrolipoyllysine-residue succinyltransferase] S-succinyldihydrolipoyllysine + Thiamin diphosphate (R03316, EC 1.2.4.2). Catalysed by 2-oxoglutarate dehydrogenase E1 component: sucA. Alternatively: 2-Oxoglutarate + Enzyme N6-(lipoyl)lysine <=> [Dihydrolipoyllysine-residue succinyltransferase] S-succinyldihydrolipoyllysine + CO2 (R01700, EC 1.2.4.2). Catalysed by 2-oxoglutarate dehydrogenase E1 component: sucA.
5) [Dihydrolipoyllysine-residue succinyltransferase] S-succinyldihydrolipoyllysine => Succinyl-CoA + Enzyme N6-(dihydrolipoyl)lysine. Succinyl-CoA + Enzyme N6-(dihydrolipoyl)lysine <=> CoA + [Dihydrolipoyllysine-residue succinyltransferase] S-succinyldihydrolipoyllysine (R02570, EC 2.3.1.61). Catalysed by 2-oxoglutarate dehydrogenase E2 component (dihydrolipoamide succinyltransferase): AMBLS11_08915.
6) Enzyme N6-(dihydrolipoyl)lysine => Enzyme N6-(lipoyl)lysine. Enzyme N6-(dihydrolipoyl)lysine + NAD+ <=> Enzyme N6-(lipoyl)lysine + NADH + H+ (R07618, EC 1.8.1.4). Catalysed by dihydrolipoyl dehydrogenase: AMBLS11_13920.
7) Succinyl-CoA <=> Succinate. ATP + Succinate + CoA <=> ADP + Orthophosphate + Succinyl-CoA (R00405, EC 6.2.1.5). Catalysed by succinyl-CoA synthetase alpha subunit: AMBLS11_08925; succinyl-CoA synthetase beta subunit: AMBLS11_08920.
8) Succinate <=> Fumarate. Quinone + Succinate <=> Hydroquinone + Fumarate (R02164, EC 1.3.5.1). Catalysed by succinate dehydrogenase flavoprotein subunit: sdhA (AMBLS11_08900); succinate dehydrogenase iron-sulfur subunit: AMBLS11_08905; succinate dehydrogenase cytochrome b subunit: AMBLS11_08890; succinate dehydrogenase membrane anchor subunit: AMBLS11_08895.
9) Fumarate <=> (S)-Malate. (S)-Malate <=> Fumarate + H2O (R01082, EC 4.2.1.2). Catalysed by fumarate hydratase, class II: AMBLS11_14770.
10) (S)-Malate <=> Oxaloacetate. (S)-Malate + NAD+ <=> Oxaloacetate + NADH + H+ (R00342, EC 1.1.1.37). Catalysed by malate dehydrogenase: AMBLS11_15970.

## Methylcitrate cycle (module M00982, complete in this genome)
1) Oxaloacetate + Propanoyl-CoA <=> 2-Methylcitrate. 2-Methylcitrate + CoA <=> Propanoyl-CoA + Oxaloacetate + H2O (R00931, EC 2.3.3.5). Catalysed by 2-methylcitrate synthase: AMBLS11_14565.
2) 2-Methylcitrate => 2-Methyl-trans-aconitate. 2-Methylcitrate <=> 2-Methyl-trans-aconitate + H2O (R11263, EC 4.2.1.117). Catalysed by 2-methylcitrate dehydratase (2-methyl-trans-aconitate forming): AMBLS11_14570.
3) 2-Methyl-trans-aconitate <=> (Z)-But-2-ene-1,2,3-tricarboxylate (R11264, EC 5.3.3.-). Catalysed by 2-methylaconitate isomerase: AMBLS11_14575.
4) (Z)-But-2-ene-1,2,3-tricarboxylate <=> (2S,3R)-3-Hydroxybutane-1,2,3-tricarboxylate. (2S,3R)-3-Hydroxybutane-1,2,3-tricarboxylate <=> (Z)-But-2-ene-1,2,3-tricarboxylate + H2O (R04425, EC 4.2.1.99). Catalysed by aconitate hydratase 2 / 2-methylisocitrate dehydratase: AMBLS11_03295, AMBLS11_03325; aconitate hydratase A / 2-methylisocitrate dehydratase: AMBLS11_01705.
5) (2S,3R)-3-Hydroxybutane-1,2,3-tricarboxylate <=> Succinate. (2S,3R)-3-Hydroxybutane-1,2,3-tricarboxylate <=> Pyruvate + Succinate (R00409, EC 4.1.3.30). Catalysed by isocitrate/methylisocitrate lyase: AMBLS11_13055; methylisocitrate lyase: prpB (AMBLS11_14560).
6) Succinate <=> Fumarate. Reaction R02164 (sdhA, AMBLS11_08905, AMBLS11_08890, AMBLS11_08895), as in step 8 of module M00009.
7) Fumarate <=> (S)-Malate. Reaction R01082 (AMBLS11_14770), as in step 9 of module M00009.
8) (S)-Malate <=> Oxaloacetate. Reaction R00342 (AMBLS11_15970), as in step 10 of module M00009.

## Glyoxylate cycle (module M00012, complete in this genome)
1) Acetyl-CoA + Oxaloacetate <=> Citrate. Reaction R00351 (AMBLS11_08885, AMBLS11_14565), as in step 1 of module M00009.
2) Citrate => cis-Aconitate. Reaction R01325 (AMBLS11_01705, AMBLS11_03295, AMBLS11_03325), as in step 2 of module M00009.
3) cis-Aconitate => Isocitrate. Reaction R01900 (AMBLS11_01705, AMBLS11_03295, AMBLS11_03325), as in step 2 of module M00009.
4) Isocitrate => Glyoxylate. Isocitrate <=> Succinate + Glyoxylate (R00479, EC 4.1.3.1). Catalysed by isocitrate/methylisocitrate lyase: AMBLS11_13055.
5) Acetyl-CoA + Glyoxylate <=> (S)-Malate. (S)-Malate + CoA <=> Acetyl-CoA + H2O + Glyoxylate (R00472, EC 2.3.3.9). Catalysed by malate synthase: AMBLS11_13065.
6) (S)-Malate <=> Oxaloacetate. Reaction R00342 (AMBLS11_15970), as in step 10 of module M00009.

## Entner-Doudoroff pathway, glucose-6P => glyceraldehyde-3P + pyruvate (module M00008, complete in this genome)
1) beta-D-Glucose 6-phosphate => D-Glucono-1,5-lactone 6-phosphate. Reaction R02736 (AMBLS11_11040), as in step 1 of module M00004.
2) D-Glucono-1,5-lactone 6-phosphate => 6-Phospho-D-gluconate. Reaction R02035 (AMBLS11_11035), as in step 2 of module M00004.
3) 6-Phospho-D-gluconate => 2-Dehydro-3-deoxy-6-phospho-D-gluconate. 6-Phospho-D-gluconate <=> 2-Dehydro-3-deoxy-6-phospho-D-gluconate + H2O (R02036, EC 4.2.1.12). Catalysed by phosphogluconate dehydratase: AMBLS11_11030.
4) 2-Dehydro-3-deoxy-6-phospho-D-gluconate <=> D-Glyceraldehyde 3-phosphate + Pyruvate (R05605, EC 4.1.2.14). Catalysed by 2-dehydro-3-deoxyphosphogluconate aldolase / (4S)-4-hydroxy-2-oxoglutarate aldolase: AMBLS11_11020, AMBLS11_11165.

## Glycine cleavage system (module M00621, complete in this genome)
1) Glycine + Lipoylprotein <=> [Protein]-S8-aminomethyldihydrolipoyllysine + CO2 (R03425, EC 1.4.4.2). Catalysed by glycine cleavage system P protein (glycine dehydrogenase): AMBLS11_13740.
2) [Protein]-S8-aminomethyldihydrolipoyllysine + Tetrahydrofolate <=> Dihydrolipoylprotein + 5,10-Methylenetetrahydrofolate + Ammonia (R04125, EC 2.1.2.10). Catalysed by glycine cleavage system T protein (aminomethyltransferase): gcvT (AMBLS11_13750).
3) Dihydrolipoylprotein => Lipoylprotein. Dihydrolipoylprotein + NAD+ <=> Lipoylprotein + NADH + H+ (R03815, EC 1.8.1.4). Catalysed by dihydrolipoyl dehydrogenase: AMBLS11_13920.
4) From the substrate of step 2: Glycine + Tetrahydrofolate => Ammonia + 5,10-Methylenetetrahydrofolate. Glycine + Tetrahydrofolate + NAD+ <=> 5,10-Methylenetetrahydrofolate + Ammonia + CO2 + NADH + H+ (R01221, EC 1.4.1.27). Catalysed by glycine cleavage system P protein (glycine dehydrogenase): AMBLS11_13740; dihydrolipoyl dehydrogenase: AMBLS11_13920; glycine cleavage system T protein (aminomethyltransferase): gcvT; glycine cleavage system H protein: AMBLS11_13745.

## Serine biosynthesis, glycerate-3P => serine (module M00020, complete in this genome)
1) 3-Phospho-D-glycerate => 3-Phosphonooxypyruvate. 3-Phospho-D-glycerate + NAD+ <=> 3-Phosphonooxypyruvate + NADH + H+ (R01513, EC 1.1.1.95). Catalysed by D-3-phosphoglycerate dehydrogenase / 2-oxoglutarate reductase: AMBLS11_13875.
2) 3-Phosphonooxypyruvate => O-Phospho-L-serine. O-Phospho-L-serine + 2-Oxoglutarate <=> 3-Phosphonooxypyruvate + L-Glutamate (R04173, EC 2.6.1.52). Catalysed by phosphoserine aminotransferase: AMBLS11_09890.
3) O-Phospho-L-serine => L-Serine. O-Phospho-L-serine + H2O <=> L-Serine + Orthophosphate (R00582, EC 3.1.3.3). Catalysed by phosphoserine phosphatase: AMBLS11_12235.

## Cysteine biosynthesis, serine => cysteine (module M00021, complete in this genome)
1) L-Serine => O-Acetyl-L-serine. L-Serine + Acetyl-CoA <=> O-Acetyl-L-serine + CoA (R00586, EC 2.3.1.30). Catalysed by serine O-acetyltransferase: AMBLS11_00765, AMBLS11_12940, AMBLS11_13105.
2) O-Acetyl-L-serine + Hydrogen sulfide => L-Cysteine. O-Acetyl-L-serine + Hydrogen sulfide <=> L-Cysteine + Acetate (R00897, EC 2.5.1.47). Catalysed by cysteine synthase: AMBLS11_10105.

## Phosphate acetyltransferase-acetate kinase pathway, acetyl-CoA => acetate (module M00579, complete in this genome)
1) Acetyl-CoA <=> Acetyl phosphate. Acetyl-CoA + Orthophosphate <=> CoA + Acetyl phosphate (R00230, EC 2.3.1.8). Catalysed by phosphate acetyltransferase: AMBLS11_06745.
2) Acetyl phosphate <=> Acetate. ATP + Acetate <=> ADP + Acetyl phosphate (R00315, EC 2.7.2.1). Catalysed by acetate kinase: AMBLS11_06740.

## Reductive pentose phosphate cycle (Calvin cycle) (module M00165, partly present)
1) CO2 + D-Ribulose 1,5-bisphosphate => 3-Phospho-D-glycerate. Reaction R00024. No gene is listed for this step.
2) 3-Phospho-D-glycerate <=> 3-Phospho-D-glyceroyl phosphate. Reaction R01512 (pgk), as in step 7 of module M00001.
3) 3-Phospho-D-glyceroyl phosphate <=> D-Glyceraldehyde 3-phosphate. Reaction R01061 (AMBLS11_10970, AMBLS11_11005), as in step 6 of module M00001.
4) D-Glyceraldehyde 3-phosphate <=> Glycerone phosphate. Reaction R01015 (AMBLS11_08550), as in step 5 of module M00001.
5) D-Glyceraldehyde 3-phosphate + Glycerone phosphate <=> D-Fructose 1,6-bisphosphate. Reaction R01068 (AMBLS11_03785), as in step 4 of module M00001.
6) D-Fructose 1,6-bisphosphate => D-Fructose 6-phosphate. D-Fructose 1,6-bisphosphate + H2O <=> D-Fructose 6-phosphate + Orthophosphate (R00762, EC 3.1.3.11). Catalysed by fructose-1,6-bisphosphatase I: AMBLS11_00835.
7) D-Fructose 6-phosphate + D-Glyceraldehyde 3-phosphate <=> D-Erythrose 4-phosphate + D-Xylulose 5-phosphate. Reaction R01067 (AMBLS11_03770, AMBLS11_18470), as in step 8 of module M00004.
8) D-Erythrose 4-phosphate + Glycerone phosphate => Sedoheptulose 1,7-bisphosphate. Sedoheptulose 1,7-bisphosphate <=> Glycerone phosphate + D-Erythrose 4-phosphate (R01829, EC 4.1.2.13). Catalysed by fructose-bisphosphate aldolase, class I: AMBLS11_03785.
9) From the product of step 7: D-Erythrose 4-phosphate + D-Fructose 6-phosphate <=> Sedoheptulose 7-phosphate + D-Glyceraldehyde 3-phosphate. Reaction R08575 (AMBLS11_14305, AMBLS11_18485), as in step 7 of module M00004.
10) From the product of step 8: Sedoheptulose 1,7-bisphosphate => Sedoheptulose 7-phosphate. Reaction R01845. No gene is listed for this step.
11) Sedoheptulose 7-phosphate + D-Glyceraldehyde 3-phosphate <=> D-Ribose 5-phosphate + D-Xylulose 5-phosphate. Reaction R01641 (AMBLS11_03770, AMBLS11_18470), as in step 6 of module M00004.
12) D-Ribose 5-phosphate <=> D-Ribulose 5-phosphate. Reaction R01056 (AMBLS11_13870), as in step 5 of module M00004.
13) From the product of step 11: D-Xylulose 5-phosphate <=> D-Ribulose 5-phosphate. Reaction R01529 (AMBLS11_01975), as in step 4 of module M00004.
14) D-Ribulose 5-phosphate => D-Ribulose 1,5-bisphosphate. ATP + D-Ribulose 5-phosphate <=> ADP + D-Ribulose 1,5-bisphosphate (R01523, EC 2.7.1.19). Catalysed by phosphoribulokinase: AMBLS11_18180.

## Photorespiration (module M00532, partly present)
1) D-Ribulose 1,5-bisphosphate => 2-Phosphoglycolate + 3-Phospho-D-glycerate. Reaction R03140. No gene is listed for this step.
2) 2-Phosphoglycolate => Glycolate. Reaction R01334. No gene is listed for this step.
3) Glycolate + Oxygen => Glyoxylate + Hydrogen peroxide. Reaction R00475. No gene is listed for this step.
4) Hydrogen peroxide => Oxygen. 2 Hydrogen peroxide <=> Oxygen + 2 H2O (R00009, EC 1.11.1.6). Catalysed by catalase: AMBLS11_02065, AMBLS11_16155.
5) From the product of step 3: Glyoxylate + L-Glutamate => 2-Oxoglutarate + Glycine. Glycine + 2-Oxoglutarate <=> Glyoxylate + L-Glutamate (R00372, EC 2.6.1.44). Catalysed by alanine-glyoxylate transaminase / serine-glyoxylate transaminase / serine-pyruvate transaminase: AMBLS11_09310.
  Alternative to step 5: Glyoxylate => Glycine. L-Alanine + Glyoxylate <=> Pyruvate + Glycine (R00369, EC 2.6.1.44). Catalysed by alanine-glyoxylate transaminase / serine-glyoxylate transaminase / serine-pyruvate transaminase: AMBLS11_09310.
6) Glycine => L-Serine. 5,10-Methylenetetrahydrofolate + Glycine + H2O <=> Tetrahydrofolate + L-Serine (R00945, EC 2.1.2.1). Catalysed by glycine hydroxymethyltransferase: glyA (AMBLS11_02495), glyA (AMBLS11_12205).
7) L-Serine + Glyoxylate <=> Hydroxypyruvate + Glycine (R00588, EC 2.6.1.45). Catalysed by alanine-glyoxylate transaminase / serine-glyoxylate transaminase / serine-pyruvate transaminase: AMBLS11_09310.
8) Hydroxypyruvate => D-Glycerate. D-Glycerate + NAD+ <=> Hydroxypyruvate + NADH + H+ (R01388, EC 1.1.1.29). Catalysed by glycerate dehydrogenase: AMBLS11_18735.
9) D-Glycerate => 3-Phospho-D-glycerate. ATP + D-Glycerate <=> ADP + 3-Phospho-D-glycerate (R01514, EC 2.7.1.31). Catalysed by D-glycerate 3-kinase: AMBLS11_10055.
10) From the product of step 7: Glycine => Ammonia. Reaction R01221 (AMBLS11_13740, AMBLS11_13920, gcvT, AMBLS11_13745), as in step 4 of module M00621.

## C4-dicarboxylic acid cycle, phosphoenolpyruvate carboxykinase type (module M00170, partly present)
1) Phosphoenolpyruvate => Oxaloacetate. Orthophosphate + Oxaloacetate <=> H2O + Phosphoenolpyruvate + CO2 (R00345, EC 4.1.1.31). Catalysed by phosphoenolpyruvate carboxylase: AMBLS11_15960.
2) Oxaloacetate <=> L-Aspartate. Reaction R00355. No gene is listed for this step.
3) L-Aspartate <=> Oxaloacetate. Reaction R00355. No gene is listed for this step.
4) Oxaloacetate => Phosphoenolpyruvate. ATP + Oxaloacetate <=> ADP + Phosphoenolpyruvate + CO2 (R00341, EC 4.1.1.49). Catalysed by phosphoenolpyruvate carboxykinase (ATP): AMBLS11_18210.

## Further reactions
  Acetyl-CoA => Malonyl-CoA. ATP + Acetyl-CoA + HCO3- <=> ADP + Orthophosphate + Malonyl-CoA (R00742, EC 6.4.1.2). Catalysed by acetyl-CoA carboxylase, biotin carboxylase subunit: AMBLS11_18080; acetyl-CoA carboxylase carboxyl transferase subunit alpha: AMBLS11_04630; acetyl-CoA carboxylase carboxyl transferase subunit beta: AMBLS11_11480; acetyl-CoA carboxylase biotin carboxyl carrier protein: AMBLS11_18075.
  3-Hydroxypropionyl-CoA => Propenoyl-CoA. 3-Hydroxypropionyl-CoA <=> Propenoyl-CoA + H2O (R03045, EC 4.2.1.17). Catalysed by 3-hydroxyacyl-CoA dehydrogenase / enoyl-CoA hydratase / 3-hydroxybutyryl-CoA epimerase: fadJ (AMBLS11_05865); 3-hydroxyacyl-CoA dehydrogenase / enoyl-CoA hydratase / 3-hydroxybutyryl-CoA epimerase / enoyl-CoA isomerase: fadB (AMBLS11_02585).
  Crotonoyl-CoA <=> (S)-3-Hydroxybutanoyl-CoA. (S)-3-Hydroxybutanoyl-CoA <=> Crotonoyl-CoA + H2O (R03026, EC 4.2.1.17). Catalysed by 3-hydroxyacyl-CoA dehydrogenase / enoyl-CoA hydratase / 3-hydroxybutyryl-CoA epimerase: fadJ; 3-hydroxyacyl-CoA dehydrogenase / enoyl-CoA hydratase / 3-hydroxybutyryl-CoA epimerase / enoyl-CoA isomerase: fadB.
  (S)-3-Hydroxybutanoyl-CoA <=> Acetoacetyl-CoA. (S)-3-Hydroxybutanoyl-CoA + NAD+ <=> Acetoacetyl-CoA + NADH + H+ (R01975, EC 1.1.1.35). Catalysed by 3-hydroxyacyl-CoA dehydrogenase / enoyl-CoA hydratase / 3-hydroxybutyryl-CoA epimerase: fadJ; 3-hydroxyacyl-CoA dehydrogenase / enoyl-CoA hydratase / 3-hydroxybutyryl-CoA epimerase / enoyl-CoA isomerase: fadB; 3-hydroxyacyl-CoA dehydrogenase: AMBLS11_07980.
  Acetoacetyl-CoA <=> Acetyl-CoA. 2 Acetyl-CoA <=> CoA + Acetoacetyl-CoA (R00238, EC 2.3.1.16, 2.3.1.9). Catalysed by acetyl-CoA C-acetyltransferase: AMBLS11_07660, AMBLS11_07985.
  Pyruvate => Phosphoenolpyruvate. ATP + Pyruvate + H2O <=> AMP + Phosphoenolpyruvate + Orthophosphate (R00199, EC 2.7.9.2). Catalysed by pyruvate, water dikinase: AMBLS11_08300.
  (S)-Malate <=> Pyruvate. (S)-Malate + NAD+ <=> Pyruvate + CO2 + NADH + H+ (R00214, EC 1.1.1.38). Catalysed by malate dehydrogenase (oxaloacetate-decarboxylating): AMBLS11_02045, AMBLS11_04100.
  Acetate => Acetyl-CoA. ATP + Acetate + CoA <=> AMP + Diphosphate + Acetyl-CoA (R00235, EC 6.2.1.1). Catalysed by acetyl-CoA synthetase: AMBLS11_16090.
  10-Formyltetrahydrofolate => 5,10-Methenyltetrahydrofolate. 5,10-Methenyltetrahydrofolate + H2O <=> 10-Formyltetrahydrofolate + H+ (R01655, EC 3.5.4.9). Catalysed by methylenetetrahydrofolate dehydrogenase (NADP+) / methenyltetrahydrofolate cyclohydrolase: AMBLS11_12750.
  5,10-Methenyltetrahydrofolate => 5,10-Methylenetetrahydrofolate. 5,10-Methylenetetrahydrofolate + NADP+ <=> 5,10-Methenyltetrahydrofolate + NADPH (R01220, EC 1.5.1.5). Catalysed by methylenetetrahydrofolate dehydrogenase (NADP+) / methenyltetrahydrofolate cyclohydrolase: AMBLS11_12750.
  5,10-Methylenetetrahydrofolate => 5-Methyltetrahydrofolate. 5-Methyltetrahydrofolate + NAD+ <=> 5,10-Methylenetetrahydrofolate + NADH + H+ (R07168, EC 1.5.1.54). Catalysed by methylenetetrahydrofolate reductase (NADH): AMBLS11_16725.
  3-Oxopropanoate => Acetyl-CoA. 3-Oxopropanoate + CoA + NAD+ <=> Acetyl-CoA + CO2 + NADH + H+ (R00705, EC 1.2.1.18, 1.2.1.27). Catalysed by malonate-semialdehyde dehydrogenase (acetylating) / methylmalonate-semialdehyde dehydrogenase: AMBLS11_15330.
  3-Oxopropanoate => Acetyl-CoA. 3-Oxopropanoate + CoA + NADP+ <=> Acetyl-CoA + CO2 + NADPH + H+ (R00706, EC 1.2.1.18). Catalysed by malonate-semialdehyde dehydrogenase (acetylating) / methylmalonate-semialdehyde dehydrogenase: AMBLS11_15330.
  2-Dehydro-3-deoxy-D-gluconate => 2-Dehydro-3-deoxy-6-phospho-D-gluconate. ATP + 2-Dehydro-3-deoxy-D-gluconate <=> ADP + 2-Dehydro-3-deoxy-6-phospho-D-gluconate (R01541, EC 2.7.1.45). Catalysed by 2-dehydro-3-deoxygluconokinase: AMBLS11_11170.
  (S)-Malate <=> Pyruvate + CO2. (S)-Malate + NADP+ <=> Pyruvate + CO2 + NADPH + H+ (R00216, EC 1.1.1.40). Catalysed by malate dehydrogenase (oxaloacetate-decarboxylating)(NADP+): AMBLS11_16715.
  D-Ribose 5-phosphate <=> 5-Phospho-alpha-D-ribose 1-diphosphate. ATP + D-Ribose 5-phosphate <=> AMP + 5-Phospho-alpha-D-ribose 1-diphosphate (R01049, EC 2.7.6.1). Catalysed by ribose-phosphate pyrophosphokinase: AMBLS11_06880.
  Pyruvate => Acetyl-CoA. Pyruvate + CoA + NAD+ <=> Acetyl-CoA + CO2 + NADH + H+ (R00209, EC 1.2.1.104). Catalysed by pyruvate dehydrogenase E1 component: aceE (AMBLS11_13930); dihydrolipoyl dehydrogenase: AMBLS11_13920; pyruvate dehydrogenase E2 component (dihydrolipoyllysine-residue acetyltransferase): AMBLS11_13925.
  Crotonoyl-CoA => Butanoyl-CoA. Butanoyl-CoA + NAD+ <=> Crotonoyl-CoA + NADH + H+ (R01171, EC 1.3.1.44). Catalysed by enoyl-[acyl-carrier protein] reductase / trans-2-enoyl-CoA reductase (NAD+): AMBLS11_15950.
  2-Oxoglutarate => Succinyl-CoA. 2-Oxoglutarate + CoA + NAD+ <=> Succinyl-CoA + CO2 + NADH + H+ (R08549, EC 1.2.1.105). Catalysed by 2-oxoglutarate dehydrogenase E1 component: sucA; dihydrolipoyl dehydrogenase: AMBLS11_13920; 2-oxoglutarate dehydrogenase E2 component (dihydrolipoamide succinyltransferase): AMBLS11_08915.
  alpha-D-Glucose 6-phosphate <=> beta-D-Fructose 6-phosphate (R02740, EC 5.3.1.9). Catalysed by glucose-6-phosphate isomerase: pgi.
  L-Serine => Ammonia + Pyruvate. L-Serine <=> Pyruvate + Ammonia (R00220, EC 4.3.1.17, 4.3.1.19). Catalysed by L-serine dehydratase: AMBLS11_09240; threonine dehydratase: AMBLS11_15795, AMBLS11_18665.
  D-Gluconic acid => 6-Phospho-D-gluconate. ATP + D-Gluconic acid <=> ADP + 6-Phospho-D-gluconate (R01737, EC 2.7.1.12). Catalysed by gluconokinase: AMBLS11_15880.
  Formaldehyde => Formate. S-Formylglutathione + H2O <=> Formate + Glutathione (R00527, EC 3.1.2.12). Catalysed by S-formylglutathione hydrolase: AMBLS11_15645.
  Formaldehyde => Formate. S-(Hydroxymethyl)glutathione + NAD+ <=> S-Formylglutathione + NADH + H+ (R06983, EC 1.1.1.284). Catalysed by S-(hydroxymethyl)glutathione dehydrogenase / alcohol dehydrogenase: AMBLS11_14350.

## Modules complete in this genome
  Serine biosynthesis, glycerate-3P => serine (M00020)
  Cysteine biosynthesis, serine => cysteine (M00021)
  Citrate cycle, first carbon oxidation, oxaloacetate => 2-oxoglutarate (M00010)
  Citrate cycle, second carbon oxidation, 2-oxoglutarate => oxaloacetate (M00011)
  Glyoxylate cycle (M00012)
  Glycolysis, core module involving three-carbon compounds (M00002)
  Pentose phosphate pathway (Pentose phosphate cycle) (M00004)
  PRPP biosynthesis, ribose-5P => PRPP (M00005)
  Pentose phosphate pathway, oxidative phase, glucose-6P => ribulose-5P (M00006)
  Glycolysis (Embden-Meyerhof pathway), glucose => pyruvate (M00001)
  Pentose phosphate pathway, non-oxidative phase, fructose-6P => ribose-5P (M00007)
  Entner-Doudoroff pathway, glucose-6P => glyceraldehyde-3P + pyruvate (M00008)
  Citrate cycle (TCA cycle, Krebs cycle) (M00009)
  Glycine cleavage system (M00621)
  Phosphate acetyltransferase-acetate kinase pathway, acetyl-CoA => acetate (M00579)
  CAM (Crassulacean acid metabolism), dark (M00168)
  Pyruvate oxidation, pyruvate => acetyl-CoA (M00307)
  Methylcitrate cycle (M00982)
